Aminoacyl-tRNA biosynthesis - Mycolicibacterium neoaurum VKM Ac-1815D
KEGG pathway mne00970
Organism: Mycolicibacterium neoaurum VKM Ac-1815D (Prokaryotes > Bacteria > Actinomycetota > Mycolicibacterium)
Genes are placed on KEGG's reference pathway by orthology. The organism may not use every step.
Class: Genetic Information Processing > Translation

Reactions
- L-Tyrosine => L-Tyrosyl-tRNA(Tyr). ATP + L-Tyrosine + tRNA(Tyr) <=> AMP + Diphosphate + L-Tyrosyl-tRNA(Tyr) (R02918, EC 6.1.1.1). Catalysed by tyrosyl-tRNA synthetase: D174_17165.
- L-Alanine => L-Alanyl-tRNA. ATP + L-Alanine + tRNA(Ala) <=> AMP + Diphosphate + L-Alanyl-tRNA (R03038, EC 6.1.1.7). Catalysed by alanyl-tRNA synthetase: D174_12775.
- L-Arginine => L-Arginyl-tRNA(Arg). ATP + L-Arginine + tRNA(Arg) <=> AMP + Diphosphate + L-Arginyl-tRNA(Arg) (R03646, EC 6.1.1.19). Catalysed by arginyl-tRNA synthetase: D174_20280.
- L-Asparaginyl-tRNA(Asn) => L-Aspartyl-tRNA(Asn). L-Asparaginyl-tRNA(Asn) + L-Glutamate + Orthophosphate + ADP <=> L-Aspartyl-tRNA(Asn) + L-Glutamine + ATP + H2O (R04212, EC 6.3.5.6). Catalysed by aspartyl-tRNA(Asn)/glutamyl-tRNA(Gln) amidotransferase subunit A: D174_06810, D174_10570; aspartyl-tRNA(Asn)/glutamyl-tRNA(Gln) amidotransferase subunit B: D174_10585; aspartyl-tRNA(Asn)/glutamyl-tRNA(Gln) amidotransferase subunit C: D174_10565.
- L-Cysteine => L-Cysteinyl-tRNA(Cys). ATP + L-Cysteine + tRNA(Cys) <=> AMP + Diphosphate + L-Cysteinyl-tRNA(Cys) (R03650, EC 6.1.1.16). Catalysed by cysteinyl-tRNA synthetase: D174_24875.
- Glutaminyl-tRNA => L-Glutamyl-tRNA(Gln). Glutaminyl-tRNA + L-Glutamate + Orthophosphate + ADP <=> L-Glutamyl-tRNA(Gln) + L-Glutamine + ATP + H2O (R03905, EC 6.3.5.7). Catalysed by aspartyl-tRNA(Asn)/glutamyl-tRNA(Gln) amidotransferase subunit A: D174_06810, D174_10570; aspartyl-tRNA(Asn)/glutamyl-tRNA(Gln) amidotransferase subunit B: D174_10585; aspartyl-tRNA(Asn)/glutamyl-tRNA(Gln) amidotransferase subunit C: D174_10565.
- Glycine => Glycyl-tRNA(Gly). ATP + Glycine + tRNA(Gly) <=> AMP + Diphosphate + Glycyl-tRNA(Gly) (R03654, EC 6.1.1.14). Catalysed by glycyl-tRNA synthetase: D174_18680.
- L-Histidine => L-Histidyl-tRNA(His). ATP + L-Histidine + tRNA(His) <=> AMP + Diphosphate + L-Histidyl-tRNA(His) (R03655, EC 6.1.1.21). Catalysed by histidyl-tRNA synthetase: D174_12595.
- L-Isoleucine => L-Isoleucyl-tRNA(Ile). ATP + L-Isoleucine + tRNA(Ile) <=> AMP + Diphosphate + L-Isoleucyl-tRNA(Ile) (R03656, EC 6.1.1.5). Catalysed by isoleucyl-tRNA synthetase: D174_13605.
- L-Leucine => L-Leucyl-tRNA. ATP + L-Leucine + tRNA(Leu) <=> AMP + Diphosphate + L-Leucyl-tRNA (R03657, EC 6.1.1.4). Catalysed by leucyl-tRNA synthetase: D174_02300.
- L-Lysine => L-Lysyl-tRNA. ATP + L-Lysine + tRNA(Lys) <=> AMP + Diphosphate + L-Lysyl-tRNA (R03658, EC 6.1.1.6). Catalysed by lysyl-tRNA synthetase, class II: lysS (D174_17285), D174_24970.
- L-Methionine => L-Methionyl-tRNA. ATP + L-Methionine + tRNA(Met) <=> AMP + Diphosphate + L-Methionyl-tRNA (R03659, EC 6.1.1.10). Catalysed by methionyl-tRNA synthetase: D174_22175.
- L-Methionyl-tRNA + 10-Formyltetrahydrofolate <=> Tetrahydrofolate + N-Formylmethionyl-tRNA (R03940, EC 2.1.2.9). Catalysed by methionyl-tRNA formyltransferase: D174_13020.
- L-Phenylalanine => L-Phenylalanyl-tRNA(Phe). ATP + L-Phenylalanine + tRNA(Phe) <=> AMP + Diphosphate + L-Phenylalanyl-tRNA(Phe) (R03660, EC 6.1.1.20). Catalysed by phenylalanyl-tRNA synthetase alpha chain: D174_17240; phenylalanyl-tRNA synthetase beta chain: D174_17235.
- L-Proline => L-Prolyl-tRNA(Pro). ATP + L-Proline + tRNA(Pro) <=> AMP + Diphosphate + L-Prolyl-tRNA(Pro) (R03661, EC 6.1.1.15). Catalysed by prolyl-tRNA synthetase: D174_11430.
- L-Serine => L-Seryl-tRNA(Ser). ATP + L-Serine + tRNA(Ser) <=> AMP + Diphosphate + L-Seryl-tRNA(Ser) (R03662, EC 6.1.1.11). Catalysed by seryl-tRNA synthetase: D174_00515.
- L-Threonine => L-Threonyl-tRNA(Thr). ATP + L-Threonine + tRNA(Thr) <=> AMP + Diphosphate + L-Threonyl-tRNA(Thr) (R03663, EC 6.1.1.3). Catalysed by threonyl-tRNA synthetase: thrS (D174_12460).
- L-Tryptophan => L-Tryptophanyl-tRNA(Trp). ATP + L-Tryptophan + tRNA(Trp) <=> AMP + Diphosphate + L-Tryptophanyl-tRNA(Trp) (R03664, EC 6.1.1.2). Catalysed by tryptophanyl-tRNA synthetase: D174_07875.
- L-Valine => L-Valyl-tRNA(Val). ATP + L-Valine + tRNA(Val) <=> AMP + Diphosphate + L-Valyl-tRNA(Val) (R03665, EC 6.1.1.9). Catalysed by valyl-tRNA synthetase: D174_19190.
- L-Aspartate => L-Aspartyl-tRNA(Asp). tRNA(Asp) + L-Aspartate + ATP <=> L-Aspartyl-tRNA(Asp) + Diphosphate + AMP (R05577, EC 6.1.1.12). Catalysed by aspartyl-tRNA synthetase: D174_12690.
- L-Glutamate => L-Glutamyl-tRNA(Glu). tRNA(Glu) + L-Glutamate + ATP <=> L-Glutamyl-tRNA(Glu) + Diphosphate + AMP (R05578, EC 6.1.1.17). Catalysed by glutamyl-tRNA synthetase: D174_00020, D174_10670.
- L-Serine => L-Seryl-tRNA(Sec). ATP + L-Serine + tRNA(Sec) <=> AMP + Diphosphate + L-Seryl-tRNA(Sec) (R08218, EC 6.1.1.11). Catalysed by seryl-tRNA synthetase: D174_00515.

Other genes on the map
- D174_02130: tRNA-Ala [K14218]
- D174_09985: tRNA-Ala [K14218]
- D174_22340: tRNA-Ala [K14218]
- D174_00215: tRNA-Arg [K14219]
- D174_19645: tRNA-Arg [K14219]
- D174_20285: tRNA-Arg [K14219]
- D174_22745: tRNA-Arg [K14219]
- D174_18635: tRNA-Asn [K14220]
- D174_23495: tRNA-Asp [K14221]
- D174_12360: tRNA-Cys [K14222]
- D174_17410: tRNA-Cys [K14222]
- D174_10675: tRNA-Gln [K14223]
- D174_22105: tRNA-Gln [K14223]
- D174_10680: tRNA-Glu [K14224]
- D174_23500: tRNA-Glu [K14224]
- D174_04275: tRNA-Gly [K14225]
- D174_12365: tRNA-Gly [K14225]
- D174_19385: tRNA-Gly [K14225]
- D174_19770: tRNA-His [K14226]
- D174_02140: tRNA-Ile [K14227]
- D174_02045: tRNA-Leu [K14228]
- D174_14050: tRNA-Leu [K14228]
- D174_17535: tRNA-Leu [K14228]
- D174_19970: tRNA-Leu [K14228]
- D174_21805: tRNA-Leu [K14228]
- D174_19795: tRNA-Lys [K14229]
- D174_23505: tRNA-Lys [K14229]
- D174_06245: tRNA-Met [K14230]
- D174_08880: tRNA-Met [K14230]
- D174_18515: tRNA-Met [K14230]
- D174_23490: tRNA-Phe [K14231]
- D174_17030: tRNA-Pro [K14232]
- D174_19380: tRNA-Pro [K14232]
- D174_25400: tRNA-Pro [K14232]
- D174_00135: tRNA-Ser [K14233]
- D174_00225: tRNA-Ser [K14233]
- D174_00280: tRNA-Ser [K14233]
- D174_25740: tRNA-Ser [K14233]
- D174_06240: tRNA-Thr [K14234]
- D174_23915: tRNA-Thr [K14234]
- D174_25220: tRNA-Thr [K14234]
- D174_06270: tRNA-Trp [K14235]
- D174_06070: tRNA-Tyr [K14236]
- D174_12355: tRNA-Val [K14237]
- D174_12380: tRNA-Val [K14237]
- D174_18265: tRNA-Val [K14237]
